Achromobacter xylosoxidans GCA_002083165.2 (cristalzucsd/Achromobacter_xylosoxidans), a genome-scale metabolic model of Achromobacter xylosoxidans: subsystems with one or two reactions
The model file names no subsystems; reactions are grouped by the subsystem or pathway that their identifiers have in BiGG, VMH, KEGG or MetaCyc, so a group may be only a fragment of its pathway.

1. HCO3 equilibration reaction, EC 4.2.1.1
   H2O + CO2 <-> H+ + Bicarbonate  (cytoplasm)
   Genes: G_PNL97256__46__1 or G_PNL95079__46__1
Subsystem: Butanoate metabolism

1. Uricase, EC 1.7.3.3
   O2 + 2 H2O + Urate -> Hydrogen peroxide + CO2 + Allantoin  (cytoplasm)
   Genes: G_PNL98770__46__1
Subsystem: Nucleotides and nucleic acids

1. Superoxide dismutase, EC 1.15.1.1
   2 H+ + 2 Superoxide anion -> O2 + Hydrogen peroxide  (cytoplasm)
   Genes: G_PNL97047__46__1 or G_PNL97047__46__1 or G_PNL96655__46__1 or G_PNL99531__46__1
2. Catalase, EC 1.11.1.21, 1.11.1.6
   2 Hydrogen peroxide -> O2 + 2 H2O  (cytoplasm)
   Genes: G_PNL96431__46__1 or G_PNL96074__46__1 or G_PNL96074__46__1 or G_PNL94670__46__1 or G_PNL94670__46__1
Subsystem: ROS Detoxification

1. Choline dehydrogenase, EC 1.1.1.1
   NAD+ + Choline -> H+ + Betaine aldehyde + NADH  (cytoplasm)
   Genes: G_PNL97537__46__1 or G_PNL95818__46__1 or G_PNL94708__46__1
Subsystem: Other Amino Acid Metabolism

1. Trans-aconitate methyltransferase, EC 2.1.1.144
   S-Adenosyl-L-methionine + Trans-Aconitate -> S-Adenosyl-L-homocysteine + E-3-carboxy-2-pentenedioate 6-methyl ester  (cytoplasm)
   Genes: G_PNL95561__46__1
2. Aconitate isomerase (spontaneous), EC 5.3.3.7
   Trans-Aconitate <-> Cis-Aconitate  (cytoplasm)
   Genes: none (spontaneous)
Subsystem: Alternate Carbon

1. ATP maintenance requirement, EC 3.6.1.5, 3.6.3.34, 3.6.3.20, 3.6.3.53, 3.6.3.8, 3.6.3.32, 3.6.4.12, 3.6.3.48, 3.6.3.40, 3.6.3.9, 3.6.3.23, 3.6.3.22, 3.6.3.54, 3.6.3.1, 3.6.1.8, 3.6.3.29, 3.6.3.17, 3.6.3.50, 3.6.3.39, 3.6.3.19, 3.6.3.4, 3.6.3.35, 3.6.3.16, 3.6.4.4, 3.6.3.37, 3.6.4.8, 3.6.3.31, 3.6.3.6, 3.6.4.5, 3.6.3.52, 3.6.3.2, 3.6.3.14, 3.6.3.51, 3.6.3.25, 3.6.3.38, 3.6.3.33, 3.6.3.43, 3.6.4.10, 3.6.4.13, 3.6.3.3, 3.6.3.10, 3.6.3.24, 3.6.3.44, 3.6.3.15, 3.6.3.5, 3.6.1.3, 3.6.1.15, 3.6.4.2, 3.6.4.3, 3.6.3.42, 3.6.3.11, 3.6.3.28, 3.6.3.30, 3.6.4.1, 3.6.4.11, 3.6.3.47, 3.6.4.6, 3.6.3.36, 3.6.3.21, 3.6.3.12, 3.6.3.18, 3.6.3.26, 3.6.3.27, 3.6.3.7, 3.6.4.9, 3.6.4.7, 3.6.3.46, 3.6.3.41, 3.6.3.49
   ATP + H2O -> H+ + ADP + Phosphate  (cytoplasm)
2. Nucleoside-triphosphatase (ATP), EC 3.6.1.5, 3.6.3.34, 3.6.3.20, 3.6.3.53, 3.6.3.8, 3.6.3.32, 3.6.4.12, 3.6.3.48, 3.6.3.40, 3.6.3.9, 3.6.3.23, 3.6.3.22, 3.6.3.54, 3.6.3.1, 3.6.1.8, 3.6.3.29, 3.6.3.17, 3.6.3.50, 3.6.3.39, 3.6.3.19, 3.6.3.4, 3.6.3.35, 3.6.3.16, 3.6.4.4, 3.6.3.37, 3.6.4.8, 3.6.3.31, 3.6.3.6, 3.6.4.5, 3.6.3.52, 3.6.3.2, 3.6.3.14, 3.6.3.51, 3.6.3.25, 3.6.3.38, 3.6.3.33, 3.6.3.43, 3.6.4.10, 3.6.4.13, 3.6.3.3, 3.6.3.10, 3.6.3.24, 3.6.3.44, 3.6.3.15, 3.6.3.5, 3.6.1.3, 3.6.1.15, 3.6.4.2, 3.6.4.3, 3.6.3.42, 3.6.3.11, 3.6.3.28, 3.6.3.30, 3.6.4.1, 3.6.4.11, 3.6.3.47, 3.6.4.6, 3.6.3.36, 3.6.3.21, 3.6.3.12, 3.6.3.18, 3.6.3.26, 3.6.3.27, 3.6.3.7, 3.6.4.9, 3.6.4.7, 3.6.3.46, 3.6.3.41, 3.6.3.49
   ATP + H2O -> H+ + ADP + Phosphate  (cytoplasm)
   Genes: G_PNL98679__46__1 or G_PNL99079__46__1
Subsystem: Biomass and maintenance functions

1. Selenophosphate synthase, EC 2.7.9.3
   ATP + H2O + Selenide -> Phosphate + AMP + Selenophosphate  (cytoplasm)
   Genes: G_PNL94321__46__1
Subsystem: Selenoamino acid metabolism

1. Hydrogen peroxide reductase (thioredoxin), EC 1.11.1.15, 1.11.1.16
   Hydrogen peroxide + Reduced thioredoxin -> Oxidized thioredoxin + 2 H2O  (cytoplasm)
   Genes: (G_PNL98903__46__1 and G_PNL98902__46__1) or G_PNL99846__46__1 or G_PNL97736__46__1 or G_PNL97640__46__1 or G_PNL96681__46__1 or G_PNL97657__46__1
Subsystem: Cofactor and Prosthetic Group Metabolism

1. Flavodoxin reductase (NADPH)
   2 Flavodoxin semi oxidized + NADPH -> 2 Flavodoxin reduced + H+ + NADP+  (cytoplasm)
   Genes: G_PNL98873__46__1
Subsystem: Iron uptake and metabolism

1. 3-oxoadipyl-CoA thiolase, EC 2.3.1.16, 2.3.1.174
   3-Oxoadipyl-CoA + CoA -> Acetyl-CoA + Succinyl-CoA  (cytoplasm)
   Genes: G_PNL94546__46__1 or G_PNL97958__46__1 or G_PNL97039__46__1 or G_PNL96783__46__1 or G_PNL96489__46__1 or G_PNL96483__46__1 or G_PNL96252__46__1 or G_PNL96248__46__1 or G_PNL96011__46__1 or G_PNL96658__46__1
Subsystem: Benzoate degradation

1. Glutathione peridoxase, EC 1.11.1.9
   2 Reduced glutathione + Hydrogen peroxide -> 2 H2O + Oxidized glutathione  (cytoplasm)
   Genes: G_PNL97736__46__1
Subsystem: Glutathione metabolism

1. Hydroxymethylglutaryl-CoA lyase, EC 4.1.3.4
   Hydroxymethylglutaryl CoA -> Acetyl-CoA + Acetoacetate  (cytoplasm)
   Genes: G_PNL94976__46__1
Subsystem: Terpenoid backbone biosynthesis

1. Betaine-aldehyde dehydrogenase, EC 1.2.1.8
   NAD+ + H2O + Betaine aldehyde -> 2 H+ + Glycine betaine + NADH  (cytoplasm)
   Genes: G_PNL98421__46__1
Subsystem: Glycine, serine and threonine metabolism

1. Betaine-aldehyde dehydrogenase, EC 1.2.1.8
   NADP+ + H2O + Betaine aldehyde -> 2 H+ + Glycine betaine + NADPH  (cytoplasm)
   Genes: G_PNL98421__46__1
Subsystem: Alternate Carbon and Nitrogen source, Amines and Polyamines Metabolism

1. Acid phosphatase (FMN), EC 3.1.3.102, 3.1.3.2
   H2O + FMN -> Phosphate + Riboflavin  (cytoplasm)
   Genes: G_PNL96219__46__1
Subsystem: Riboflavin metabolism

1. Cyanide sulfurtransferase, EC 2.8.1.1
   Hydrogen cyanide + Thiosulfate -> Thiocyanate + H+ + Sulfite  (cytoplasm)
   Genes: G_PNL98632__46__1 or G_PNL97306__46__1
Subsystem: Sulfite metabolism